consensus_com (YunliEricHsieh/IMIC): Reactions with no subsystem (part 95 of 162)
Organism: an organism or community that the file does not name
46886 reactions and 11786 genes.

26110. MNXR96230_c8_r
   MNXM741173 + MNXM732866 → MNXM20 + MNXM199  (cytosol_8)
   Genes: HLX50_01105

26111. MNXR97074_c8_r
   MNXM20 + MNXM840 → MNXM741173 + MNXM361  (cytosol_8)
   Genes: HLX50_19090

26112. MNXR100134_c8_r
   MNXM741173 + MNXM162546 → H2O + MNXM734248  (cytosol_8)
   Genes: HLX50_21825

26113. MNXR100134_c8
   H2O + MNXM734248 → MNXM741173 + MNXM162546  (cytosol_8)
   Genes: HLX50_21825

26114. MNXR148422_c8_r
   MNXM162546 + MNXM2091 → MNXM734248 + MNXM735848  (cytosol_8)
   Genes: HLX50_21825

26115. MNXR148422_c8
   MNXM734248 + MNXM735848 → MNXM162546 + MNXM2091  (cytosol_8)
   Genes: HLX50_21825

26116. MNXR151409_c8_r
   MNXM741173 + MNXM305 → MNXM20 + MNXM732376  (cytosol_8)
   Genes: HLX50_07895 or HLX50_19220

26117. MNXR146514_c8_r
   MNXM741173 + MNXM1104509 → MNXM20 + MNXM1107705  (cytosol_8)
   Genes: HLX50_12895 or HLX50_17880

26118. MNXR153002_c8
   MNXM741334 + MNXM1103086 → MNXM1 + MNXM728294 + MNXM726339 + MNXM729079  (cytosol_8)
   Genes: HLX50_20255

26119. MNXR132735_c8_r
   MNXM1103285 + MNXM732039 → MNXM1 + MNXM1104188 + MNXM727604  (cytosol_8)
   Genes: HLX50_20215

26120. MNXR188157_c8_r
   2 MNXM1103285 → H2O + MNXM1102064  (cytosol_8)
   Genes: HLX50_04785

26121. MNXR188157_c8
   H2O + MNXM1102064 → 2 MNXM1103285  (cytosol_8)
   Genes: HLX50_04785

26122. MNXR104379_c8
   MNXM3 + MNXM602 → MNXM1 + MNXM40333 + MNXM1265  (cytosol_8)
   Genes: HLX50_12040

26123. MNXR136250_c8_r
   MNXM40333 + MNXM6573 → MNXM3 + MNXM7956  (cytosol_8)
   Genes: HLX50_14975

26124. MNXR152273_c8
   MNXM3 + MNXM59271 + MNXM1107410 → MNXM1 + MNXM9 + MNXM40333 + MNXM147329  (cytosol_8)
   Genes: HLX50_21150

26125. MNXR105116_c8
   H2O + MNXM147329 → MNXM1105731 + MNXM1446  (cytosol_8)

26126. MNXR152193_c8
   MNXM1105731 + MNXM737825 → H2O + MNXM88338  (cytosol_8)
   Genes: HLX50_21105 or HLX50_22315

26127. MNXR189592_c8
   H2O + MNXM88338 → MNXM1104679 + MNXM88341  (cytosol_8)

26128. MNXR190640_c8
   H2O + MNXM1104679 → 2 MNXM1105731  (cytosol_8)
   Genes: HLX50_11660

26129. MNXR152195_c8
   MNXM1105731 + MNXM730139 → H2O + MNXM87121  (cytosol_8)
   Genes: HLX50_21105 or HLX50_22315

26130. MNXR95693_c8_r
   MNXM1105731 → MNXM1105732  (cytosol_8)
   Genes: HLX50_04460

26131. MNXR145563_c8_r
   MNXM1105731 + MNXM738656 → H2O + MNXM741013  (cytosol_8)
   Genes: HLX50_21105 or HLX50_22315

26132. MNXR145563_c8
   H2O + MNXM741013 → MNXM1105731 + MNXM738656  (cytosol_8)
   Genes: HLX50_21105 or HLX50_22315

26133. MNXR152197_c8_r
   MNXM1105731 + MNXM741018 → H2O + MNXM738656  (cytosol_8)
   Genes: HLX50_21105 or HLX50_22315

26134. MNXR152197_c8
   H2O + MNXM738656 → MNXM1105731 + MNXM741018  (cytosol_8)
   Genes: HLX50_21105 or HLX50_22315

26135. MNXR152199_c8_r
   MNXM1105731 + MNXM741015 → H2O + MNXM738662  (cytosol_8)
   Genes: HLX50_21105 or HLX50_22315

26136. MNXR152199_c8
   H2O + MNXM738662 → MNXM1105731 + MNXM741015  (cytosol_8)
   Genes: HLX50_21105 or HLX50_22315

26137. MNXR152205_c8_r
   MNXM1105731 + MNXM741015 → H2O + MNXM741018  (cytosol_8)

26138. MNXR152205_c8
   H2O + MNXM741018 → MNXM1105731 + MNXM741015  (cytosol_8)

26139. MNXR152209_c8_r
   MNXM1105731 + MNXM741020 → H2O + MNXM741015  (cytosol_8)

26140. MNXR152209_c8
   H2O + MNXM741015 → MNXM1105731 + MNXM741020  (cytosol_8)

26141. MNXR190640_c8_r
   2 MNXM1105731 → H2O + MNXM1104679  (cytosol_8)
   Genes: HLX50_11660

26142. MNXR148804_c8
   MNXM3 + MNXM1104679 + MNXM1108472 → MNXM1 + MNXM9 + MNXM40333 + MNXM730303  (cytosol_8)
   Genes: HLX50_22305 and HLX50_17755

26143. MNXR136252_c8_r
   MNXM40333 + MNXM6582 → MNXM3 + MNXM7960  (cytosol_8)
   Genes: HLX50_14975

26144. MNXR105160_c8
   MNXM3 + MNXM234 → MNXM40333 + MNXM572  (cytosol_8)
   Genes: HLX50_10080 or HLX50_20130

26145. MNXR97100_c8_r
   MNXM40333 + MNXM90511 → MNXM3775 + MNXM3  (cytosol_8)
   Genes: HLX50_14975

26146. MNXR97100_c8
   MNXM3775 + MNXM3 → MNXM40333 + MNXM90511  (cytosol_8)
   Genes: HLX50_14975

26147. MNXR188232_c8_r
   MNXM40333 + MNXM1104341 → MNXM1108522 + MNXM2680  (cytosol_8)
   Genes: HLX50_01115

26148. MNXR188232_c8
   MNXM1108522 + MNXM2680 → MNXM40333 + MNXM1104341  (cytosol_8)
   Genes: HLX50_01115

26149. MNXR136249_c8_r
   MNXM40333 + MNXM6580 → MNXM3 + MNXM7958  (cytosol_8)
   Genes: HLX50_14975

26150. MNXR191953_c8
   MNXM3 + MNXM1137670 → MNXM1 + MNXM40333 + MNXM1105858  (cytosol_8)
   Genes: HLX50_00990

26151. MNXR191970_c8_r
   MNXM1105858 + MNXM1137670 → H2O + MNXM1104316  (cytosol_8)

26152. MNXR192018_c8_r
   MNXM1105858 → MNXM1106065  (cytosol_8)
   Genes: HLX50_04925 or HLX50_23140

26153. MNXR192018_c8
   MNXM1106065 → MNXM1105858  (cytosol_8)
   Genes: HLX50_04925 or HLX50_23140

26154. MNXR145962_c8_r
   MNXM1105858 → MNXM1106068  (cytosol_8)
   Genes: HLX50_04925

26155. MNXR145962_c8
   MNXM1106068 → MNXM1105858  (cytosol_8)
   Genes: HLX50_04925

26156. MNXR136808_c8
   MNXM1106068 → MNXM1105856  (cytosol_8)
   Genes: HLX50_04925

26157. MNXR191976_c8
   MNXM1105856 → MNXM1107898  (cytosol_8)
   Genes: HLX50_20660

26158. MNXR191976_c8_r
   MNXM1107898 → MNXM1105856  (cytosol_8)
   Genes: HLX50_20660

26159. MNXR191107_c8_r
   MNXM1105856 → MNXM1105858  (cytosol_8)
   Genes: HLX50_20660

26160. MNXR136808_c8_r
   MNXM1105856 → MNXM1106068  (cytosol_8)
   Genes: HLX50_04925

26161. MNXR133779_c8
   MNXM394 + MNXM1106068 → MNXM11 + MNXM1105949  (cytosol_8)
   Genes: HLX50_12910 and HLX50_01760

26162. MNXR133780_c8
   MNXM1105949 → H2O + MNXM1104509  (cytosol_8)
   Genes: HLX50_00925 or HLX50_02250

26163. MNXR147943_c8
   MNXM1105949 → MNXM1105950  (cytosol_8)
   Genes: HLX50_23620

26164. MNXR147943_c8_r
   MNXM1105950 → MNXM1105949  (cytosol_8)
   Genes: HLX50_23620

26165. MNXR152166_c8
   MNXM1101474 + MNXM1106068 → MNXM11 + MNXM1104702  (cytosol_8)
   Genes: HLX50_12245

26166. MNXR152275_c8
   MNXM1104702 → H2O + MNXM733484  (cytosol_8)
   Genes: HLX50_00900

26167. MNXR144718_c8
   24 MNXM1104702 + MNXM5882 → 24 MNXM1102128 + MNXM8988  (cytosol_8)
   Genes: HLX50_12860

26168. MNXR145456_c8_r
   MNXM1102128 + MNXM727331 → MNXM722355 + MNXM731934  (cytosol_8)
   Genes: HLX50_20075

26169. MNXR146734_c8
   H2O + MNXM722355 → 2 MNXM1 + MNXM1104823 + MNXM731934  (cytosol_8)
   Genes: HLX50_11745

26170. MNXR145456_c8
   MNXM722355 + MNXM731934 → MNXM1102128 + MNXM727331  (cytosol_8)
   Genes: HLX50_20075

26171. MNXR151860_c8_r
   MNXM1102128 + MNXM739669 → MNXM1104529 + MNXM732762  (cytosol_8)
   Genes: HLX50_22285

26172. MNXR151860_c8
   MNXM1104529 + MNXM732762 → MNXM1102128 + MNXM739669  (cytosol_8)
   Genes: HLX50_22285

26173. MNXR146661_c8_r
   MNXM1102128 + MNXM728115 → MNXM1104529 + MNXM732171  (cytosol_8)
   Genes: HLX50_22285

26174. MNXR146661_c8
   MNXM1104529 + MNXM732171 → MNXM1102128 + MNXM728115  (cytosol_8)
   Genes: HLX50_22285

26175. MNXR144718_c8_r
   24 MNXM1102128 + MNXM8988 → 24 MNXM1104702 + MNXM5882  (cytosol_8)
   Genes: HLX50_12860

26176. MNXR144719_c8
   24 MNXM1104702 + MNXM5827 → 24 MNXM1102128 + MNXM8893  (cytosol_8)
   Genes: HLX50_12860

26177. MNXR136303_c8_r
   24 MNXM1102128 + MNXM8989 → 24 MNXM1104529 + MNXM5882  (cytosol_8)
   Genes: HLX50_01915

26178. MNXR146649_c8
   MNXM1104529 + MNXM728567 → MNXM1107761 + MNXM740696  (cytosol_8)
   Genes: HLX50_20080

26179. MNXR136303_c8
   24 MNXM1104529 + MNXM5882 → 24 MNXM1102128 + MNXM8989  (cytosol_8)
   Genes: HLX50_01915

26180. MNXR136310_c8_r
   24 MNXM1102128 + MNXM8312 → 24 MNXM1104529 + MNXM5623  (cytosol_8)
   Genes: HLX50_01915

26181. MNXR136310_c8
   24 MNXM1104529 + MNXM5623 → 24 MNXM1102128 + MNXM8312  (cytosol_8)
   Genes: HLX50_01915

26182. MNXR144719_c8_r
   24 MNXM1102128 + MNXM8893 → 24 MNXM1104702 + MNXM5827  (cytosol_8)
   Genes: HLX50_12860

26183. MNXR152229_c8
   45 MNXM1104702 + MNXM7696 → 45 MNXM1102128 + MNXM12742  (cytosol_8)
   Genes: HLX50_12860

26184. MNXR152229_c8_r
   45 MNXM1102128 + MNXM12742 → 45 MNXM1104702 + MNXM7696  (cytosol_8)
   Genes: HLX50_12860

26185. MNXR144723_c8
   24 MNXM1104702 + MNXM5797 → 24 MNXM1102128 + MNXM8776  (cytosol_8)
   Genes: HLX50_12860

26186. MNXR136309_c8_r
   24 MNXM1102128 + MNXM8772 → 24 MNXM1104529 + MNXM5794  (cytosol_8)
   Genes: HLX50_01915

26187. MNXR136309_c8
   24 MNXM1104529 + MNXM5794 → 24 MNXM1102128 + MNXM8772  (cytosol_8)
   Genes: HLX50_01915

26188. MNXR144723_c8_r
   24 MNXM1102128 + MNXM8776 → 24 MNXM1104702 + MNXM5797  (cytosol_8)
   Genes: HLX50_12860

26189. MNXR144726_c8
   24 MNXM1104702 + MNXM5793 → 24 MNXM1102128 + MNXM8764  (cytosol_8)
   Genes: HLX50_12860

26190. MNXR144726_c8_r
   24 MNXM1102128 + MNXM8764 → 24 MNXM1104702 + MNXM5793  (cytosol_8)
   Genes: HLX50_12860

26191. MNXR144720_c8
   24 MNXM1104702 + MNXM5933 → 24 MNXM1102128 + MNXM9121  (cytosol_8)
   Genes: HLX50_12860

26192. MNXR136305_c8_r
   24 MNXM1102128 + MNXM9122 → 24 MNXM1104529 + MNXM5933  (cytosol_8)
   Genes: HLX50_01915

26193. MNXR152763_c8
   MNXM1104529 + MNXM733032 → MNXM1104823 + MNXM1101902  (cytosol_8)
   Genes: HLX50_01915

26194. MNXR136305_c8
   24 MNXM1104529 + MNXM5933 → 24 MNXM1102128 + MNXM9122  (cytosol_8)
   Genes: HLX50_01915

26195. MNXR136311_c8_r
   24 MNXM1102128 + MNXM8765 → 24 MNXM1104529 + MNXM5793  (cytosol_8)
   Genes: HLX50_01915

26196. MNXR136311_c8
   24 MNXM1104529 + MNXM5793 → 24 MNXM1102128 + MNXM8765  (cytosol_8)
   Genes: HLX50_01915

26197. MNXR144720_c8_r
   24 MNXM1102128 + MNXM9121 → 24 MNXM1104702 + MNXM5933  (cytosol_8)
   Genes: HLX50_12860

26198. MNXR136304_c8_r
   24 MNXM1102128 + MNXM8894 → 24 MNXM1104529 + MNXM5827  (cytosol_8)
   Genes: HLX50_01915

26199. MNXR136304_c8
   24 MNXM1104529 + MNXM5827 → 24 MNXM1102128 + MNXM8894  (cytosol_8)
   Genes: HLX50_01915

26200. MNXR136308_c8_r
   24 MNXM1102128 + MNXM8777 → 24 MNXM1104529 + MNXM5797  (cytosol_8)
   Genes: HLX50_01915

26201. MNXR136308_c8
   24 MNXM1104529 + MNXM5797 → 24 MNXM1102128 + MNXM8777  (cytosol_8)
   Genes: HLX50_01915

26202. MNXR144688_c8
   MNXM739669 + MNXM5258 → MNXM1137674 + MNXM7630  (cytosol_8)
   Genes: HLX50_20600

26203. MNXR195403_c8_r
   MNXM1137674 + MNXM731711 → MNXM731709 + MNXM739235  (cytosol_8)
   Genes: HLX50_17715

26204. MNXR195403_c8
   MNXM731709 + MNXM739235 → MNXM1137674 + MNXM731711  (cytosol_8)
   Genes: HLX50_17715

26205. MNXR195372_c8_r
   MNXM1137674 + MNXM731709 → 2 MNXM739235  (cytosol_8)
   Genes: HLX50_17715

26206. MNXR195372_c8
   2 MNXM739235 → MNXM1137674 + MNXM731709  (cytosol_8)
   Genes: HLX50_17715

26207. MNXR144688_c8_r
   MNXM1137674 + MNXM7630 → MNXM739669 + MNXM5258  (cytosol_8)
   Genes: HLX50_20600

26208. MNXR104762_c8
   MNXM3 + MNXM727331 → MNXM1 + MNXM40333 + MNXM731760  (cytosol_8)
   Genes: HLX50_09225

26209. MNXR136253_c8_r
   MNXM40333 + MNXM6574 → MNXM3 + MNXM7957  (cytosol_8)
   Genes: HLX50_14975

26210. MNXR146894_c8
   MNXM3 + MNXM735704 → MNXM40333 + MNXM729018  (cytosol_8)
   Genes: HLX50_21900

26211. MNXR136251_c8_r
   MNXM40333 + MNXM6583 → MNXM3 + MNXM7961  (cytosol_8)
   Genes: HLX50_14975

26212. MNXR106668_c8
   MNXM3 + MNXM729613 → MNXM1 + MNXM40333 + MNXM1107898  (cytosol_8)
   Genes: HLX50_00990

26213. MNXR145972_c8_r
   MNXM1107898 → MNXM1105855  (cytosol_8)
   Genes: HLX50_20660

26214. MNXR153057_c8
   MNXM3 + MNXM1104453 → MNXM1 + MNXM11 + MNXM728134  (cytosol_8)
   Genes: HLX50_10725

26215. MNXR146121_c8
   H2O + MNXM728134 → 2 MNXM1 + MNXM11 + MNXM729422  (cytosol_8)

26216. MNXR146119_c8
   H2O + MNXM729422 → MNXM1397  (cytosol_8)
   Genes: HLX50_06165

26217. MNXR103169_c8
   MNXM1397 → MNXM1408  (cytosol_8)
   Genes: HLX50_01270

26218. MNXR188249_c8
   MNXM37 + MNXM1408 → MNXM1 + MNXM741173 + MNXM1103365 + MNXM1422  (cytosol_8)
   Genes: HLX50_01275 or (HLX50_01265 and HLX50_01275)

26219. MNXR100813_c8
   MNXM1422 → H2O + MNXM1456  (cytosol_8)
   Genes: HLX50_01260

26220. MNXR103169_c8_r
   MNXM1408 → MNXM1397  (cytosol_8)
   Genes: HLX50_01270

26221. MNXR146119_c8_r
   MNXM1397 → H2O + MNXM729422  (cytosol_8)
   Genes: HLX50_06165

26222. MNXR152967_c8
   MNXM3 + MNXM1105842 → MNXM1 + MNXM40333 + MNXM1105857  (cytosol_8)
   Genes: HLX50_00990

26223. MNXR145703_c8_r
   MNXM1105857 → MNXM1106057  (cytosol_8)
   Genes: HLX50_01565 or HLX50_04925

26224. MNXR145703_c8
   MNXM1106057 → MNXM1105857  (cytosol_8)
   Genes: HLX50_01565 or HLX50_04925

26225. MNXR107081_c8
   MNXM3 + MNXM1105026 → MNXM1 + MNXM40333 + MNXM1105856  (cytosol_8)
   Genes: HLX50_00990

26226. MNXR100737_c8
   MNXM3 + MNXM353 → MNXM1 + MNXM40333 + MNXM1334  (cytosol_8)

26227. MNXR102639_c8
   MNXM732923 + MNXM1334 → MNXM9 + MNXM731932  (cytosol_8)
   Genes: HLX50_02140

26228. MNXR104316_c8
   H2O + MNXM731932 → MNXM729302 + MNXM23 + MNXM733066  (cytosol_8)
   Genes: HLX50_02140 or HLX50_04245 or HLX50_07185 or HLX50_08315 or HLX50_16200

26229. MNXR112794_c8
   MNXM733156 + MNXM733066 → MNXM1103841 + MNXM1676  (cytosol_8)
   Genes: HLX50_04370 or HLX50_22485

26230. MNXR112794_c8_r
   MNXM1103841 + MNXM1676 → MNXM733156 + MNXM733066  (cytosol_8)
   Genes: HLX50_04370 or HLX50_22485

26231. MNXR188840_c8
   H2O + MNXM3 + MNXM1676 → MNXM1 + MNXM11 + MNXM9 + MNXM1104411  (cytosol_8)
   Genes: HLX50_22880

26232. MNXR146663_c8
   MNXM3 + MNXM331 + MNXM732162 → MNXM1 + MNXM9 + MNXM40333 + MNXM741612  (cytosol_8)
   Genes: HLX50_22295

26233. MNXR147821_c8
   MNXM3 + MNXM529 + MNXM741612 → MNXM1 + MNXM9 + MNXM40333 + MNXM1446  (cytosol_8)
   Genes: HLX50_22310

26234. MNXR95885_c8
   MNXM3 + MNXM727034 → MNXM1 + MNXM40333 + MNXM373  (cytosol_8)
   Genes: HLX50_03515

26235. MNXR145948_c8
   MNXM3 + MNXM1107945 → MNXM1 + MNXM40333 + MNXM1103932  (cytosol_8)

26236. MNXR95866_c8
   MNXM3 + MNXM3059 → MNXM1 + MNXM40333 + MNXM730898  (cytosol_8)
   Genes: HLX50_03515

26237. MNXR149175_c8
   MNXM3 + MNXM741369 → MNXM332 + MNXM735498  (cytosol_8)
   Genes: HLX50_05060

26238. MNXR149175_c8_r
   MNXM332 + MNXM735498 → MNXM3 + MNXM741369  (cytosol_8)
   Genes: HLX50_05060

26239. MNXR149178_c8
   4 H2O + 4 MNXM3 + 4 MNXM37 + MNXM735498 → 4 MNXM1 + 4 MNXM9 + 4 MNXM40333 + 4 MNXM741173 + MNXM877  (cytosol_8)
   Genes: HLX50_05065

26240. MNXR152870_c8
   MNXM3 + MNXM877 + MNXM1107676 → MNXM1 + MNXM9 + MNXM40333 + MNXM1103715  (cytosol_8)
   Genes: HLX50_11265

26241. MNXR189187_c8
   MNXM1103715 + MNXM1103553 → MNXM1 + MNXM1104880 + MNXM1103285  (cytosol_8)
   Genes: HLX50_05010

26242. MNXR190018_c8_r
   MNXM1103715 + MNXM332 → MNXM3 + MNXM729643  (cytosol_8)
   Genes: HLX50_05060

26243. MNXR151668_c8
   H2O + MNXM3 + MNXM90960 + MNXM726058 → 5 MNXM1 + MNXM9 + MNXM40333 + MNXM741311  (cytosol_8)
   Genes: HLX50_07725 and HLX50_09165

26244. MNXR190018_c8
   MNXM3 + MNXM729643 → MNXM1103715 + MNXM332  (cytosol_8)
   Genes: HLX50_05060

26245. MNXR134814_c8
   MNXM3 + MNXM60 + MNXM1105983 → MNXM1 + MNXM9 + MNXM40333 + MNXM737371  (cytosol_8)
   Genes: HLX50_23000

26246. MNXR95645_c8
   MNXM737371 → MNXM728322  (cytosol_8)
   Genes: HLX50_22995

26247. MNXR95645_c8_r
   MNXM728322 → MNXM737371  (cytosol_8)
   Genes: HLX50_22995

26248. MNXR153020_c8
   MNXM3 + MNXM739527 + MNXM90751 → MNXM1 + MNXM11 + MNXM728294 + MNXM741231  (cytosol_8)
   Genes: HLX50_02640

26249. MNXR145063_c8
   MNXM3 + MNXM37 + MNXM71 → MNXM1 + MNXM11 + MNXM728294 + MNXM741207  (cytosol_8)
   Genes: HLX50_11735

26250. MNXR145213_c8
   MNXM3 + MNXM1107769 + MNXM90878 → MNXM1 + MNXM11 + MNXM728294 + MNXM741222  (cytosol_8)
   Genes: HLX50_21925

26251. MNXR145295_c8
   MNXM3 + MNXM728337 + MNXM90879 → MNXM1 + MNXM11 + MNXM728294 + MNXM741226  (cytosol_8)
   Genes: HLX50_10885

26252. MNXR148523_c8
   MNXM3 + MNXM735438 + MNXM3700 → 2 MNXM1 + MNXM11 + MNXM728294 + MNXM13 + MNXM735575 + MNXM162292  (cytosol_8)
   Genes: HLX50_12595 or HLX50_12600

26253. MNXR135312_c8
   MNXM3 + MNXM93335 → MNXM40333 + MNXM93334  (cytosol_8)
   Genes: HLX50_07980

26254. MNXR153113_c8
   MNXM3 + MNXM60 + MNXM96075 → MNXM1 + MNXM9 + MNXM40333 + MNXM738259  (cytosol_8)
   Genes: HLX50_06030

26255. MNXR153042_c8
   MNXM3 + MNXM1108206 + MNXM90752 → MNXM1 + MNXM11 + MNXM728294 + MNXM730168  (cytosol_8)

26256. MNXR109854_c8
   2 H2O + 2 MNXM3 + 2 MNXM37 + MNXM741356 → 2 MNXM1 + 2 MNXM9 + 2 MNXM40333 + 2 MNXM741173 + MNXM741311  (cytosol_8)
   Genes: HLX50_05055

26257. MNXR145439_c8
   MNXM3 + MNXM729132 → MNXM11 + MNXM732889  (cytosol_8)
   Genes: HLX50_24845

26258. MNXR150070_c8
   MNXM91491 + MNXM732889 → 2 MNXM1 + MNXM728294 + MNXM741254  (cytosol_8)
   Genes: HLX50_24845

26259. MNXR136176_c8
   H2O + MNXM3 + MNXM1104756 → MNXM1 + MNXM11 + MNXM9 + MNXM1104551  (cytosol_8)
   Genes: HLX50_05060

26260. MNXR102074_c8
   Potassium [extracellular space] + H2O [cytosol_8] + MNXM3 [cytosol_8] + MNXM27 [cytosol_8] → Sodium [extracellular space] + MNXM1 [cytosol_8] + MNXM9 [cytosol_8] + MNXM40333 [cytosol_8] + MNXM95 [cytosol_8]
   Genes: HLX50_00170

26261. MNXR95107_c8
   H2O + MNXM3 + MNXM37 + MNXM6955 → 3 MNXM1 + MNXM11 + MNXM728294 + MNXM741173 + MNXM5574  (cytosol_8)
   Genes: HLX50_09280

26262. MNXR191954_c8
   MNXM3 + MNXM1105027 → MNXM1 + MNXM40333 + MNXM1105855  (cytosol_8)
   Genes: HLX50_00990

26263. MNXR112807_c8
   MNXM3 + MNXM144 + MNXM2583 → 2 MNXM1 + MNXM11 + MNXM728294 + MNXM735771  (cytosol_8)
   Genes: HLX50_20655

26264. MNXR192639_c8
   MNXM3 + MNXM1105928 → MNXM11 + MNXM1105937  (cytosol_8)
   Genes: HLX50_02895

26265. MNXR106405_c8
   MNXM3 + MNXM56896 → MNXM40333 + MNXM92861  (cytosol_8)
   Genes: HLX50_21900

26266. MNXR97093_c8
   MNXM3 + MNXM4940 → MNXM40333 + MNXM90512  (cytosol_8)
   Genes: HLX50_14975

26267. MNXR102349_c8
   H2O + MNXM90512 → MNXM9 + MNXM4940  (cytosol_8)

26268. MNXR153305_c8
   MNXM90512 + MNXM1103718 → MNXM1 + MNXM11 + MNXM736327  (cytosol_8)
   Genes: HLX50_20115

26269. MNXR135939_c8
   MNXM66 + MNXM736327 → MNXM1103302 + MNXM5271  (cytosol_8)
   Genes: HLX50_22010

26270. MNXR102562_c8
   H2O + MNXM5271 → MNXM2029 + MNXM9  (cytosol_8)
   Genes: HLX50_22250

26271. MNXR135935_c8
   H2O + MNXM5271 → MNXM1 + MNXM9 + MNXM145918  (cytosol_8)
   Genes: HLX50_22250

26272. MNXR136250_c8
   MNXM3 + MNXM7956 → MNXM40333 + MNXM6573  (cytosol_8)
   Genes: HLX50_14975

26273. MNXR136217_c8
   MNXM1103718 + MNXM6573 → MNXM1 + MNXM11 + MNXM8377  (cytosol_8)
   Genes: HLX50_20115

26274. MNXR136256_c8
   MNXM66 + MNXM8377 → MNXM1103302 + MNXM11358  (cytosol_8)
   Genes: HLX50_22010

26275. MNXR136262_c8
   H2O + MNXM11358 → MNXM1 + MNXM9 + MNXM5124  (cytosol_8)
   Genes: HLX50_22250

26276. MNXR136252_c8
   MNXM3 + MNXM7960 → MNXM40333 + MNXM6582  (cytosol_8)
   Genes: HLX50_14975

26277. MNXR136219_c8
   MNXM1103718 + MNXM6582 → MNXM1 + MNXM11 + MNXM8381  (cytosol_8)
   Genes: HLX50_20115

26278. MNXR135768_c8
   MNXM3132 + MNXM3 → MNXM40333 + MNXM731669  (cytosol_8)
   Genes: HLX50_14975

26279. MNXR152985_c8
   H2O + MNXM3 + MNXM90585 → MNXM40333 + MNXM1104008  (cytosol_8)
   Genes: HLX50_20550

26280. MNXR136254_c8
   MNXM3 + MNXM7959 → MNXM40333 + MNXM6581  (cytosol_8)
   Genes: HLX50_14975

26281. MNXR136221_c8
   MNXM1103718 + MNXM6581 → MNXM1 + MNXM11 + MNXM8380  (cytosol_8)
   Genes: HLX50_20115

26282. MNXR136260_c8
   MNXM66 + MNXM8380 → MNXM1103302 + MNXM11394  (cytosol_8)
   Genes: HLX50_22010

26283. MNXR136266_c8
   H2O + MNXM11394 → MNXM1 + MNXM9 + MNXM5130  (cytosol_8)
   Genes: HLX50_22250

26284. MNXR135770_c8
   MNXM4217 + MNXM3 → MNXM40333 + MNXM737491  (cytosol_8)
   Genes: HLX50_14975

26285. MNXR136249_c8
   MNXM3 + MNXM7958 → MNXM40333 + MNXM6580  (cytosol_8)
   Genes: HLX50_14975

26286. MNXR136253_c8
   MNXM3 + MNXM7957 → MNXM40333 + MNXM6574  (cytosol_8)
   Genes: HLX50_14975

26287. MNXR136220_c8
   MNXM1103718 + MNXM6574 → MNXM1 + MNXM11 + MNXM8378  (cytosol_8)
   Genes: HLX50_20115

26288. MNXR126347_c8
   MNXM3 + MNXM1104756 → MNXM332 + MNXM1104551  (cytosol_8)
   Genes: HLX50_07415 or HLX50_05060

26289. MNXR146403_c8
   H2O + MNXM3 + MNXM741486 → 2 MNXM1 + MNXM728294 + MNXM9 + MNXM1339  (cytosol_8)
   Genes: HLX50_02130

26290. MNXR97091_c8
   MNXM3 + MNXM4939 → MNXM40333 + MNXM90509  (cytosol_8)
   Genes: HLX50_14975

26291. MNXR102347_c8
   H2O + MNXM90509 → MNXM9 + MNXM4939  (cytosol_8)

26292. MNXR136251_c8
   MNXM3 + MNXM7961 → MNXM40333 + MNXM6583  (cytosol_8)
   Genes: HLX50_14975

26293. MNXR136218_c8
   MNXM1103718 + MNXM6583 → MNXM1 + MNXM11 + MNXM8382  (cytosol_8)
   Genes: HLX50_20115

26294. MNXR136257_c8
   MNXM66 + MNXM8382 → MNXM1103302 + MNXM11398  (cytosol_8)
   Genes: HLX50_22010

26295. MNXR136263_c8
   H2O + MNXM11398 → MNXM1 + MNXM9 + MNXM5132  (cytosol_8)
   Genes: HLX50_22250

26296. MNXR135766_c8
   MNXM2902 + MNXM3 → MNXM40333 + MNXM737416  (cytosol_8)
   Genes: HLX50_14975

26297. MNXR184496_c8
   2 MNXM3 + MNXM728243 + 2 MNXM746334 → 3 MNXM1 + 2 MNXM1103715 + 2 MNXM332 + MNXM729102  (cytosol_8)
   Genes: HLX50_07415 or HLX50_05060

26298. MNXR113172_c8
   MNXM3 + MNXM1101307 → MNXM1 + MNXM40333 + MNXM5005  (cytosol_8)
   Genes: HLX50_01120

26299. MNXR95897_c8_r
   MNXM3 + MNXM1094052 → MNXM40333 + MNXM1499  (cytosol_8)
   Genes: HLX50_09790

26300. MNXR147611_c8
   H2O + MNXM729018 → MNXM1 + MNXM9 + MNXM735704  (cytosol_8)

26301. MNXR145665_c8
   MNXM1108329 + MNXM731760 → MNXM1 + MNXM1103302 + MNXM1101307  (cytosol_8)
   Genes: HLX50_01170

26302. MNXR145669_c8
   MNXM1108329 + MNXM1101307 → MNXM1 + MNXM1103302 + MNXM1104740  (cytosol_8)
   Genes: HLX50_01170

26303. MNXR149152_c8
   MNXM1104740 + MNXM726235 → MNXM740696 + MNXM731017  (cytosol_8)
   Genes: HLX50_01165 and HLX50_01155

26304. MNXR153313_c8
   MNXM1103718 + MNXM90511 → MNXM1 + MNXM11 + MNXM736321  (cytosol_8)
   Genes: HLX50_20115

26305. MNXR135940_c8
   MNXM66 + MNXM736321 → MNXM1103302 + MNXM5269  (cytosol_8)
   Genes: HLX50_22010

26306. MNXR102567_c8
   H2O + MNXM5269 → MNXM731815 + MNXM9  (cytosol_8)
   Genes: HLX50_22250

26307. MNXR135936_c8
   H2O + MNXM5269 → MNXM1 + MNXM9 + MNXM162552  (cytosol_8)
   Genes: HLX50_22250

26308. MNXR135743_c8
   2 MNXM1102072 + MNXM162552 → 2 MNXM1 + 2 MNXM1102167 + MNXM736957  (cytosol_8)
   Genes: HLX50_21310

26309. MNXR189592_c8_r
   MNXM1104679 + MNXM88341 → H2O + MNXM88338  (cytosol_8)

26310. MNXR152207_c8_r
   MNXM1104679 + MNXM738662 → H2O + MNXM741013  (cytosol_8)

26311. MNXR152207_c8
   H2O + MNXM741013 → MNXM1104679 + MNXM738662  (cytosol_8)

26312. MNXR145801_c8
   H2O + MNXM728062 → MNXM1 + MNXM9 + MNXM2174  (cytosol_8)

26313. MNXR146427_c8
   MNXM8 + MNXM739346 → MNXM1 + MNXM10 + MNXM740871  (cytosol_8)
   Genes: HLX50_04270 or HLX50_22380

26314. MNXR100782_c8
   MNXM8 + MNXM89661 → MNXM10 + MNXM20 + MNXM13  (cytosol_8)
   Genes: HLX50_19545

26315. MNXR106779_c8
   MNXM8 + MNXM725944 → MNXM10 + MNXM159 + MNXM13  (cytosol_8)
   Genes: HLX50_04185 or HLX50_19545

26316. MNXR147168_c8
   MNXM8 + H2O + MNXM735455 → 2 MNXM1 + MNXM10 + MNXM1107769  (cytosol_8)
   Genes: HLX50_10720

26317. MNXR145207_c8_r
   MNXM1107769 + MNXM144 → H2O + MNXM726951  (cytosol_8)
   Genes: HLX50_07235

26318. MNXR145207_c8
   H2O + MNXM726951 → MNXM1107769 + MNXM144  (cytosol_8)
   Genes: HLX50_07235

26319. MNXR101019_c8
   MNXM8 + H2O + MNXM909 → 2 MNXM1 + MNXM10 + MNXM731834  (cytosol_8)
   Genes: HLX50_05355 or HLX50_09775 or HLX50_10420 or HLX50_18945 or HLX50_19225

26320. MNXR151464_c8
   MNXM8 + H2O + MNXM726701 → 2 MNXM1 + MNXM10 + MNXM730246  (cytosol_8)
   Genes: HLX50_05355 or HLX50_09775 or HLX50_10420 or HLX50_18945 or HLX50_19225

26321. MNXR147830_c8
   MNXM8 + MNXM735592 → MNXM1 + MNXM10 + MNXM1092863  (cytosol_8)
   Genes: HLX50_03195

26322. MNXR145020_c8
   MNXM8 + 2 H2O + MNXM1105901 → 3 MNXM1 + MNXM10 + MNXM1107695  (cytosol_8)
   Genes: HLX50_05355 or HLX50_09775 or HLX50_10420 or HLX50_18945 or HLX50_19225

26323. MNXR145040_c8
   MNXM1107695 → H2O + MNXM854  (cytosol_8)

26324. MNXR95713_c8
   MNXM8 + MNXM90191 → MNXM1 + MNXM10 + MNXM909  (cytosol_8)
   Genes: HLX50_18905

26325. MNXR104876_c8
   MNXM8 + H2O + MNXM940 → 2 MNXM1 + MNXM10 + MNXM738927  (cytosol_8)
   Genes: HLX50_05355 or HLX50_09775 or HLX50_10420 or HLX50_18945 or HLX50_19225

26326. MNXR100698_c8
   MNXM8 + MNXM736064 → 2 MNXM1 + MNXM10 + MNXM848  (cytosol_8)
   Genes: HLX50_04465

26327. MNXR94842_c8
   MNXM8 + MNXM988 → MNXM1 + MNXM10 + MNXM153  (cytosol_8)
   Genes: HLX50_11865

26328. MNXR105358_c8
   MNXM8 + H2O + MNXM305 → 2 MNXM1 + MNXM10 + MNXM1572  (cytosol_8)
   Genes: HLX50_05355 or HLX50_09775 or HLX50_10420 or HLX50_18945 or HLX50_19225

26329. MNXR109412_c8
   MNXM8 + H2O + MNXM2992 → 2 MNXM1 + MNXM10 + MNXM1103496  (cytosol_8)
   Genes: HLX50_05355 or HLX50_09775 or HLX50_10420 or HLX50_18945 or HLX50_19225

26330. MNXR100670_c8
   MNXM8 + H2O + MNXM2927 → 2 MNXM1 + MNXM10 + MNXM5467  (cytosol_8)
   Genes: HLX50_05355 or HLX50_09775 or HLX50_10420 or HLX50_18945 or HLX50_19225

26331. MNXR109761_c8
   MNXM8 + MNXM759 → MNXM1 + MNXM10 + MNXM1979  (cytosol_8)
   Genes: HLX50_04795

26332. MNXR105208_c8
   MNXM8 + H2O + MNXM754 → 2 MNXM1 + MNXM10 + MNXM982  (cytosol_8)
   Genes: HLX50_19225

26333. MNXR110812_c8
   MNXM8 + MNXM5666 → 2 MNXM1 + MNXM10 + MNXM3108  (cytosol_8)
   Genes: HLX50_05355 or HLX50_09775 or HLX50_10420 or HLX50_18945 or HLX50_19225

26334. MNXR188483_c8
   MNXM8 + MNXM1103553 → MNXM1 + MNXM5 + MNXM1103285  (cytosol_8)
   Genes: HLX50_07260

26335. MNXR101885_c8
   MNXM8 + MNXM344 → MNXM1 + MNXM5 + MNXM436  (cytosol_8)
   Genes: HLX50_07260

26336. MNXR101886_c8
   MNXM8 + MNXM360 → MNXM1 + MNXM5 + MNXM411  (cytosol_8)
   Genes: HLX50_07260

26337. MNXR101887_c8
   MNXM8 + MNXM394 → MNXM1 + MNXM5 + MNXM152  (cytosol_8)
   Genes: HLX50_07260

26338. MNXR113436_c8
   MNXM8 + MNXM741109 → MNXM10 + MNXM13 + MNXM404  (cytosol_8)
   Genes: HLX50_04185 or HLX50_19545

26339. MNXR109874_c8
   MNXM8 + MNXM759 → MNXM10 + MNXM13 + MNXM1213  (cytosol_8)
   Genes: HLX50_04795

26340. MNXR109875_c8
   MNXM622 + MNXM1213 → MNXM1 + 2 H2O + MNXM9 + MNXM454  (cytosol_8)
   Genes: HLX50_19435

26341. MNXR115731_c8
   MNXM8 + MNXM10094 → MNXM1 + MNXM10 + MNXM8125  (cytosol_8)
   Genes: HLX50_07270

26342. MNXR151270_c8
   MNXM8 + MNXM727182 → MNXM1 + MNXM10 + MNXM65054  (cytosol_8)
   Genes: HLX50_03195

26343. MNXR95752_c8
   MNXM8 + H2O + MNXM2212 → 2 MNXM1 + MNXM10 + MNXM29  (cytosol_8)
   Genes: HLX50_07855 and HLX50_18945 and HLX50_10420

26344. MNXR152949_c8
   MNXM8 + H2O + MNXM1745 → 2 MNXM1 + MNXM10 + MNXM728089  (cytosol_8)
   Genes: HLX50_10420 and HLX50_18945 and HLX50_07855

26345. MNXR106658_c8
   MNXM8 + MNXM696 → MNXM10 + MNXM13 + MNXM76  (cytosol_8)
   Genes: HLX50_07975

26346. MNXR95725_c8_r
   MNXM8 + MNXM1108092 → MNXM1 + MNXM10 + MNXM75  (cytosol_8)
   Genes: HLX50_02020 or HLX50_12735 or HLX50_16770 or HLX50_21315

26347. MNXR192398_c8_r
   MNXM8 + MNXM1107675 → MNXM1 + MNXM10 + MNXM1106  (cytosol_8)

26348. MNXR100745_c8_r
   MNXM8 + MNXM147789 → MNXM1 + MNXM10 + MNXM147794  (cytosol_8)
   Genes: HLX50_22870

26349. MNXR160220_c8_r
   MNXM8 + H2O + MNXM1093976 → MNXM10 + MNXM735438 + MNXM1093688  (cytosol_8)

26350. MNXR168728_c8
   H2O + MNXM735438 + MNXM289 → MNXM732620 + MNXM736417 + MNXM464  (cytosol_8)

26351. MNXR94792_c8
   MNXM736417 + MNXM732866 → MNXM959  (cytosol_8)
   Genes: HLX50_20650

26352. MNXR145006_c8
   H2O + MNXM735438 + MNXM731265 → MNXM729302 + MNXM732620 + MNXM1378  (cytosol_8)

26353. MNXR100338_c8
   MNXM735438 + MNXM222 → MNXM732620 + MNXM69  (cytosol_8)
   Genes: HLX50_21235 and HLX50_21240 and HLX50_21245

26354. MNXR107370_c8
   MNXM684 + MNXM735438 → MNXM1 + MNXM732620 + MNXM748  (cytosol_8)

26355. MNXR192003_c8
   MNXM738702 + 2 MNXM735438 + 2 MNXM1107902 → MNXM1 + MNXM5 + 2 MNXM732398  (cytosol_8)
   Genes: HLX50_03500

26356. MNXR102461_c8
   H2O + MNXM735438 + MNXM660 → MNXM729302 + MNXM732620 + MNXM473  (cytosol_8)
   Genes: HLX50_10275

26357. MNXR103355_c8
   H2O + MNXM735438 + MNXM366 → MNXM729302 + MNXM732620 + MNXM161  (cytosol_8)
   Genes: HLX50_19120

26358. MNXR104272_c8
   H2O + MNXM735438 + MNXM300 → MNXM29 + MNXM732620 + MNXM736417  (cytosol_8)
   Genes: HLX50_16310

26359. MNXR102013_c8
   MNXM735438 + 2 MNXM9868 → 2 MNXM1 + 2 MNXM107 + 2 MNXM398  (cytosol_8)
   Genes: HLX50_16500

26360. MNXR106793_c8
   MNXM735438 + MNXM90 → MNXM732620 + MNXM457  (cytosol_8)
   Genes: HLX50_09770 or HLX50_23190

26361. MNXR136758_c8
   H2O + MNXM457 + MNXM601 → MNXM1 + MNXM289 + MNXM765  (cytosol_8)
   Genes: HLX50_09770 or HLX50_23190

26362. MNXR103367_c8
   H2O + MNXM735438 + MNXM548 → MNXM729302 + MNXM732620 + MNXM311  (cytosol_8)
   Genes: HLX50_19120

26363. MNXR95850_c8
   H2O + MNXM735438 + MNXM635 → MNXM729302 + MNXM732620 + MNXM1745  (cytosol_8)

26364. MNXR104996_c8
   H2O + MNXM735438 + MNXM603 → MNXM729302 + MNXM732620 + MNXM479  (cytosol_8)
   Genes: HLX50_01275 and HLX50_02025 or HLX50_02140 or HLX50_04245 or HLX50_05355 or HLX50_06070 or HLX50_08055 or HLX50_08315 or HLX50_08810 or HLX50_09540 or HLX50_09770 or HLX50_09775 or HLX50_09810 or HLX50_10420 or HLX50_10870 or HLX50_11865 or HLX50_12035 or HLX50_12590 or HLX50_12600 or HLX50_12605 or HLX50_12615 or HLX50_12620 or HLX50_12630 or HLX50_12875 or HLX50_12880 or HLX50_16200 or HLX50_18945 or HLX50_19225 or HLX50_20600 or HLX50_20680 or HLX50_20705 or HLX50_22920 or HLX50_24185 or HLX50_24845 and HLX50_04175 or HLX50_10145 or HLX50_21100 and HLX50_04790 and HLX50_12595 and HLX50_20985 or HLX50_10275

26365. MNXR94988_c8
   H2O + MNXM735438 + MNXM31869 → MNXM729302 + MNXM732620 + MNXM1633  (cytosol_8)
   Genes: HLX50_01275 and HLX50_02025 or HLX50_02140 or HLX50_04245 or HLX50_05355 or HLX50_06070 or HLX50_08055 or HLX50_08315 or HLX50_08810 or HLX50_09540 or HLX50_09770 or HLX50_09775 or HLX50_09810 or HLX50_10420 or HLX50_10870 or HLX50_11865 or HLX50_12035 or HLX50_12590 or HLX50_12600 or HLX50_12605 or HLX50_12615 or HLX50_12620 or HLX50_12630 or HLX50_12875 or HLX50_12880 or HLX50_16200 or HLX50_18945 or HLX50_19225 or HLX50_20600 or HLX50_20680 or HLX50_20705 or HLX50_22920 or HLX50_24185 or HLX50_24845 and HLX50_04175 or HLX50_10145 or HLX50_21100 and HLX50_04790 and HLX50_12595 and HLX50_20985 or HLX50_10275

26366. MNXR95082_c8
   H2O + MNXM735438 + MNXM357 → MNXM729302 + MNXM732620 + MNXM1057  (cytosol_8)
   Genes: HLX50_01275 and HLX50_02025 or HLX50_02140 or HLX50_04245 or HLX50_05355 or HLX50_06070 or HLX50_08055 or HLX50_08315 or HLX50_08810 or HLX50_09540 or HLX50_09770 or HLX50_09775 or HLX50_09810 or HLX50_10420 or HLX50_10870 or HLX50_11865 or HLX50_12035 or HLX50_12590 or HLX50_12600 or HLX50_12605 or HLX50_12615 or HLX50_12620 or HLX50_12630 or HLX50_12875 or HLX50_12880 or HLX50_16200 or HLX50_18945 or HLX50_19225 or HLX50_20600 or HLX50_20680 or HLX50_20705 or HLX50_22920 or HLX50_24185 or HLX50_24845 and HLX50_04175 or HLX50_10145 or HLX50_21100 and HLX50_04790 and HLX50_12595 and HLX50_20985 or HLX50_10275

26367. MNXR107825_c8
   H2O + MNXM735438 + MNXM31772 → MNXM732620 + MNXM1633 + MNXM255  (cytosol_8)
   Genes: HLX50_01275 and HLX50_02025 or HLX50_02140 or HLX50_04245 or HLX50_05355 or HLX50_06070 or HLX50_08055 or HLX50_08315 or HLX50_08810 or HLX50_09540 or HLX50_09770 or HLX50_09775 or HLX50_09810 or HLX50_10420 or HLX50_10870 or HLX50_11865 or HLX50_12035 or HLX50_12590 or HLX50_12600 or HLX50_12605 or HLX50_12615 or HLX50_12620 or HLX50_12630 or HLX50_12875 or HLX50_12880 or HLX50_16200 or HLX50_18945 or HLX50_19225 or HLX50_20600 or HLX50_20680 or HLX50_20705 or HLX50_22920 or HLX50_24185 or HLX50_24845 and HLX50_04175 or HLX50_10145 or HLX50_21100 and HLX50_04790 and HLX50_12595 and HLX50_20985 or HLX50_10275

26368. MNXR94687_c8
   H2O + MNXM735438 + MNXM350 → MNXM729302 + MNXM732620 + MNXM736082  (cytosol_8)

26369. MNXR94989_c8
   H2O + MNXM735438 + MNXM205 → MNXM729302 + MNXM732620 + MNXM1401  (cytosol_8)
   Genes: HLX50_01275 and HLX50_02025 or HLX50_02140 or HLX50_04245 or HLX50_05355 or HLX50_06070 or HLX50_08055 or HLX50_08315 or HLX50_08810 or HLX50_09540 or HLX50_09770 or HLX50_09775 or HLX50_09810 or HLX50_10420 or HLX50_10870 or HLX50_11865 or HLX50_12035 or HLX50_12590 or HLX50_12600 or HLX50_12605 or HLX50_12615 or HLX50_12620 or HLX50_12630 or HLX50_12875 or HLX50_12880 or HLX50_16200 or HLX50_18945 or HLX50_19225 or HLX50_20600 or HLX50_20680 or HLX50_20705 or HLX50_22920 or HLX50_24185 or HLX50_24845 and HLX50_04175 or HLX50_10145 or HLX50_21100 and HLX50_04790 and HLX50_12595 and HLX50_20985 or HLX50_10275

26370. MNXR101554_c8
   H2O + MNXM735438 + MNXM733449 → MNXM729302 + MNXM732620 + MNXM5416  (cytosol_8)
   Genes: HLX50_01275 and HLX50_02025 or HLX50_02140 or HLX50_04245 or HLX50_05355 or HLX50_06070 or HLX50_08055 or HLX50_08315 or HLX50_08810 or HLX50_09540 or HLX50_09770 or HLX50_09775 or HLX50_09810 or HLX50_10420 or HLX50_10870 or HLX50_11865 or HLX50_12035 or HLX50_12590 or HLX50_12600 or HLX50_12605 or HLX50_12615 or HLX50_12620 or HLX50_12630 or HLX50_12875 or HLX50_12880 or HLX50_16200 or HLX50_18945 or HLX50_19225 or HLX50_20600 or HLX50_20680 or HLX50_20705 or HLX50_22920 or HLX50_24185 or HLX50_24845 and HLX50_04175 or HLX50_10145 or HLX50_21100 and HLX50_04790 and HLX50_12595 and HLX50_20985 or HLX50_10275

26371. MNXR94931_c8
   H2O + MNXM735438 + MNXM3848 → MNXM729302 + MNXM732620 + MNXM4183  (cytosol_8)
   Genes: HLX50_01275 and HLX50_02025 or HLX50_02140 or HLX50_04245 or HLX50_05355 or HLX50_06070 or HLX50_08055 or HLX50_08315 or HLX50_08810 or HLX50_09540 or HLX50_09770 or HLX50_09775 or HLX50_09810 or HLX50_10420 or HLX50_10870 or HLX50_11865 or HLX50_12035 or HLX50_12590 or HLX50_12600 or HLX50_12605 or HLX50_12615 or HLX50_12620 or HLX50_12630 or HLX50_12875 or HLX50_12880 or HLX50_16200 or HLX50_18945 or HLX50_19225 or HLX50_20600 or HLX50_20680 or HLX50_20705 or HLX50_22920 or HLX50_24185 or HLX50_24845 and HLX50_04175 or HLX50_10145 or HLX50_21100 and HLX50_04790 and HLX50_12595 and HLX50_20985 or HLX50_10275

26372. MNXR101405_c8
   H2O + MNXM735438 + MNXM734923 → MNXM729302 + MNXM732620 + MNXM730543  (cytosol_8)
   Genes: HLX50_01275 and HLX50_02025 or HLX50_02140 or HLX50_04245 or HLX50_05355 or HLX50_06070 or HLX50_08055 or HLX50_08315 or HLX50_08810 or HLX50_09540 or HLX50_09770 or HLX50_09775 or HLX50_09810 or HLX50_10420 or HLX50_10870 or HLX50_11865 or HLX50_12035 or HLX50_12590 or HLX50_12600 or HLX50_12605 or HLX50_12615 or HLX50_12620 or HLX50_12630 or HLX50_12875 or HLX50_12880 or HLX50_16200 or HLX50_18945 or HLX50_19225 or HLX50_20600 or HLX50_20680 or HLX50_20705 or HLX50_22920 or HLX50_24185 or HLX50_24845 and HLX50_04175 or HLX50_10145 or HLX50_21100 and HLX50_04790 and HLX50_12595 and HLX50_20985 or HLX50_10275

26373. MNXR109199_c8
   H2O + MNXM735438 + MNXM734904 → MNXM732620 + MNXM255 + MNXM730543  (cytosol_8)
   Genes: HLX50_01275 and HLX50_02025 or HLX50_02140 or HLX50_04245 or HLX50_05355 or HLX50_06070 or HLX50_08055 or HLX50_08315 or HLX50_08810 or HLX50_09540 or HLX50_09770 or HLX50_09775 or HLX50_09810 or HLX50_10420 or HLX50_10870 or HLX50_11865 or HLX50_12035 or HLX50_12590 or HLX50_12600 or HLX50_12605 or HLX50_12615 or HLX50_12620 or HLX50_12630 or HLX50_12875 or HLX50_12880 or HLX50_16200 or HLX50_18945 or HLX50_19225 or HLX50_20600 or HLX50_20680 or HLX50_20705 or HLX50_22920 or HLX50_24185 or HLX50_24845 and HLX50_04175 or HLX50_10145 or HLX50_21100 and HLX50_04790 and HLX50_12595 and HLX50_20985 or HLX50_10275

26374. MNXR94907_c8
   MNXM735438 + MNXM36534 → MNXM729302 + MNXM732620 + MNXM9073  (cytosol_8)
   Genes: HLX50_01275 and HLX50_02025 or HLX50_02140 or HLX50_04245 or HLX50_05355 or HLX50_06070 or HLX50_08055 or HLX50_08315 or HLX50_08810 or HLX50_09540 or HLX50_09770 or HLX50_09775 or HLX50_09810 or HLX50_10420 or HLX50_10870 or HLX50_11865 or HLX50_12035 or HLX50_12590 or HLX50_12600 or HLX50_12605 or HLX50_12615 or HLX50_12620 or HLX50_12630 or HLX50_12875 or HLX50_12880 or HLX50_16200 or HLX50_18945 or HLX50_19225 or HLX50_20600 or HLX50_20680 or HLX50_20705 or HLX50_22920 or HLX50_24185 or HLX50_24845 and HLX50_04175 or HLX50_10145 or HLX50_21100 and HLX50_04790 and HLX50_12595 and HLX50_20985 or HLX50_10275

26375. MNXR95086_c8
   MNXM735438 + MNXM3508 → MNXM729302 + MNXM732620 + MNXM9072  (cytosol_8)
   Genes: HLX50_01275 and HLX50_02025 or HLX50_02140 or HLX50_04245 or HLX50_05355 or HLX50_06070 or HLX50_08055 or HLX50_08315 or HLX50_08810 or HLX50_09540 or HLX50_09770 or HLX50_09775 or HLX50_09810 or HLX50_10420 or HLX50_10870 or HLX50_11865 or HLX50_12035 or HLX50_12590 or HLX50_12600 or HLX50_12605 or HLX50_12615 or HLX50_12620 or HLX50_12630 or HLX50_12875 or HLX50_12880 or HLX50_16200 or HLX50_18945 or HLX50_19225 or HLX50_20600 or HLX50_20680 or HLX50_20705 or HLX50_22920 or HLX50_24185 or HLX50_24845 and HLX50_04175 or HLX50_10145 or HLX50_21100 and HLX50_04790 and HLX50_12595 and HLX50_20985 or HLX50_10275

26376. MNXR109492_c8
   H2O + MNXM735438 + MNXM2704 → MNXM729302 + MNXM732620 + MNXM5844  (cytosol_8)

26377. MNXR134796_c8
   3 MNXM735438 + MNXM93023 → MNXM1 + 2 H2O + 2 MNXM732620 + MNXM601  (cytosol_8)
   Genes: HLX50_18925

26378. MNXR136761_c8
   MNXM90 + MNXM601 → MNXM457 + MNXM765  (cytosol_8)
   Genes: HLX50_09770 or HLX50_23190

26379. MNXR147254_c8
   MNXM735438 + MNXM732791 → MNXM732620 + MNXM730326  (cytosol_8)
   Genes: HLX50_08140 and HLX50_21235 and HLX50_21240 and HLX50_21245 and HLX50_21395

26380. MNXR111016_c8
   3 MNXM735438 + MNXM3877 → MNXM1 + 2 H2O + 2 MNXM732620 + MNXM601  (cytosol_8)
   Genes: HLX50_18925

26381. MNXR111780_c8
   H2O + 2 MNXM735438 + MNXM90 → MNXM1 + 2 MNXM732620 + MNXM289  (cytosol_8)
   Genes: HLX50_09770 or HLX50_23190

26382. MNXR97217_c8
   H2O + MNXM735438 + MNXM7300 → MNXM729302 + MNXM732620 + MNXM3565  (cytosol_8)
   Genes: HLX50_01275 and HLX50_02025 or HLX50_02140 or HLX50_04245 or HLX50_05355 or HLX50_06070 or HLX50_08055 or HLX50_08315 or HLX50_08810 or HLX50_09540 or HLX50_09770 or HLX50_09775 or HLX50_09810 or HLX50_10420 or HLX50_10870 or HLX50_11865 or HLX50_12035 or HLX50_12590 or HLX50_12600 or HLX50_12605 or HLX50_12615 or HLX50_12620 or HLX50_12630 or HLX50_12875 or HLX50_12880 or HLX50_16200 or HLX50_18945 or HLX50_19225 or HLX50_20600 or HLX50_20680 or HLX50_20705 or HLX50_22920 or HLX50_24185 or HLX50_24845 and HLX50_04175 or HLX50_10145 or HLX50_21100 and HLX50_04790 and HLX50_12595 and HLX50_20985 or HLX50_10275